One subsystem of AGORA2 Streptococcus pneumoniae GA02506, a genome-scale metabolic model of Streptococcus pneumoniae GA02506, version 2.01: 3 reactions and 2 genes.

1. 6, 7-Dihydropteridine Reductase, EC 1.5.1.34
   6,7-dihydrobiopterin + H+ + NADH => NAD+ + 5,6,7,8-tetrahydrobiopterin  (cytosol)
   Genes: CN78_RS05830

2. GTP Cyclohydrolase I, EC 3.5.4.16
   GTP + H2O => 7,8-dihydroneopterin 3-triphosphate(4-) + Formate + H+  (cytosol)
   Genes: 1069626.3.276_1.peg

3. NADPH:6, 7-Dihydropteridine Oxidoreductase Ec:1.5.1.34
   6,7-dihydrobiopterin + H+ + NADPH => NADP+ + 5,6,7,8-tetrahydrobiopterin  (cytosol)
   Genes: CN78_RS05830

Subsystem: Tetrahydrobiopterin metabolism